One subsystem of output_pathwaytools_HS (PaulineGHG/aucomana), a genome-scale metabolic model of an organism or community that the file does not name: 3 reactions and 4 genes.

- NADP+ + L-aspartate 4-semialdehyde + phosphate <-> L-aspartyl-4-phosphate + NADPH + H+ in the cytosol. aspartate-semialdehyde dehydrogenase, encoded by CP000802_1_3635.
- L-aspartate + ATP -> L-aspartyl-4-phosphate + ADP in the cytosol. aspartokinase/homoserine dehydrogenase II, encoded by (CP000802_1_4173) or (CP000802_1_4263) or (CP000802_1_0003).
- L-aspartate 4-semialdehyde + NAD(P)H + H+ -> L-homoserine + NAD(P)+ in the cytosol. aspartokinase/homoserine dehydrogenase II, encoded by (CP000802_1_4173) or (CP000802_1_0003).

Genes: CP000802_1_3635, CP000802_1_4173, CP000802_1_4263, CP000802_1_0003

Subsystem: L-homoserine biosynthesis